One subsystem of model_modified (SysBioChalmers/EnzymeConstrained_humanModels), a genome-scale metabolic model of Homo sapiens: 47 reactions and 20 genes (part 2 of 2).

reaction | equation | compartment | EC | gene rule | PMID
HMR_0556 | 0.0005 1-acylglycerol-3P-10,13,16,19-doco + 0.0005 1-acylglycerol-3P-10,13,16-docosa + 0.0005 1-acylglycerol-3P-10-heptade + 0.0005 1-acylglycerol-3P-11,14,17-eico + 0.0005 1-acylglycerol-3P-11,14-eicosa + 0.0005 1-acylglycerol-3P-11-docose + 0.0005 1-acylglycerol-3P-11-eico + 0.0005 1-acylglycerol-3P-12,15,18,21-tetra + 0.0005 1-acylglycerol-3P-13,16,19-doco + 0.0005 1-acylglycerol-3P-13,16-docosa + 0.0005 1-acylglycerol-3P-13-docose + 0.0005 1-acylglycerol-3P-13-eicose + 0.0005 1-acylglycerol-3P-13-octade + 0.0005 1-acylglycerol-3P-15-tetra + 0.0252 1-acylglycerol-3P-4,7,10,13,16,19-doco + 0.0039 1-acylglycerol-3P-4,7,10,13,16-docosa + 0.0109 1-acylglycerol-3P-5,8,11,14,17-eico + 0.0005 1-acylglycerol-3P-5,8,11-eico + 0.0005 1-acylglycerol-3P-5-tetrade + 0.0005 1-acylglycerol-3P-6,9,12,15,18,21-tetra + 0.0005 1-acylglycerol-3P-6,9,12,15,18-tetraco + 0.0026 1-acylglycerol-3P-6,9,12,15-octa + 0.0005 1-acylglycerol-3P-6,9-octa + 0.0056 1-acylglycerol-3P-7,10,13,16,19-docosa + 0.0011 1-acylglycerol-3P-7,10,13,16-docosa + 0.0105 1-acylglycerol-3P-7-hexade + 0.0005 1-acylglycerol-3P-7-octade + 0.0005 1-acylglycerol-3P-7-tetrade + 0.0178 1-acylglycerol-3P-8,11,14,17-eico + 0.0005 1-acylglycerol-3P-8,11-eico + 0.0005 1-acylglycerol-3P-9,12,15,18,21-tetra + 0.0005 1-acylglycerol-3P-9,12,15,18-tetraco + 0.0005 1-acylglycerol-3P-9-eicose + 0.0005 1-acylglycerol-3P-9-heptade + 0.0005 1-acylglycerol-3P-9-octade + 0.0005 1-acylglycerol-3P-9-tetrade + 0.0709 1-acylglycerol-3P-arach + 0.0271 1-acylglycerol-3P-cis-vac + 0.0228 1-acylglycerol-3P-dihomo-gamma + 0.0005 1-acylglycerol-3P-docosa + 0.0005 1-acylglycerol-3P-eico + 0.0036 1-acylglycerol-3P-gamma-lin + 0.0005 1-acylglycerol-3P-heneico + 0.0005 1-acylglycerol-3P-heptade + 0.0005 1-acylglycerol-3P-hexacosa + 0.0005 1-acylglycerol-3P-hexecose + 0.0005 1-acylglycerol-3P-laur + 0.2479 1-acylglycerol-3P-lin + 0.0047 1-acylglycerol-3P-linolen + 0.0054 1-acylglycerol-3P-myrist + 0.0005 1-acylglycerol-3P-nanode + 0.1143 1-acylglycerol-3P-ol + 0.2781 1-acylglycerol-3P-palm + 0.0005 1-acylglycerol-3P-palmn + 0.0005 1-acylglycerol-3P-pentade + 0.1271 1-acylglycerol-3P-stea + 0.0005 1-acylglycerol-3P-tetraco + 0.0005 1-acylglycerol-3P-trico + 0.0005 1-acylglycerol-3P-tridec -> 1-acylglycerol-3P-LD-PC pool | cytosol | - | - | 16137924
HMR_0557 | 0.0005 1-acylglycerol-3P-10,13,16,19-doco + 0.0005 1-acylglycerol-3P-10,13,16-docosa + 0.0005 1-acylglycerol-3P-10-heptade + 0.0005 1-acylglycerol-3P-11,14,17-eico + 0.0005 1-acylglycerol-3P-11,14-eicosa + 0.0005 1-acylglycerol-3P-11-docose + 0.0005 1-acylglycerol-3P-11-eico + 0.0005 1-acylglycerol-3P-12,15,18,21-tetra + 0.0005 1-acylglycerol-3P-13,16,19-doco + 0.0005 1-acylglycerol-3P-13,16-docosa + 0.0005 1-acylglycerol-3P-13-docose + 0.0005 1-acylglycerol-3P-13-eicose + 0.0005 1-acylglycerol-3P-13-octade + 0.0005 1-acylglycerol-3P-15-tetra + 0.0459 1-acylglycerol-3P-4,7,10,13,16,19-doco + 0.0052 1-acylglycerol-3P-4,7,10,13,16-docosa + 0.0221 1-acylglycerol-3P-5,8,11,14,17-eico + 0.0005 1-acylglycerol-3P-5,8,11-eico + 0.0005 1-acylglycerol-3P-5-tetrade + 0.0005 1-acylglycerol-3P-6,9,12,15,18,21-tetra + 0.0005 1-acylglycerol-3P-6,9,12,15,18-tetraco + 0.0025 1-acylglycerol-3P-6,9,12,15-octa + 0.0005 1-acylglycerol-3P-6,9-octa + 0.0067 1-acylglycerol-3P-7,10,13,16,19-docosa + 0.0007 1-acylglycerol-3P-7,10,13,16-docosa + 0.0327 1-acylglycerol-3P-7-hexade + 0.0005 1-acylglycerol-3P-7-octade + 0.0005 1-acylglycerol-3P-7-tetrade + 0.0163 1-acylglycerol-3P-8,11,14,17-eico + 0.0005 1-acylglycerol-3P-8,11-eico + 0.0005 1-acylglycerol-3P-9,12,15,18,21-tetra + 0.0005 1-acylglycerol-3P-9,12,15,18-tetraco + 0.0005 1-acylglycerol-3P-9-eicose + 0.0005 1-acylglycerol-3P-9-heptade + 0.0005 1-acylglycerol-3P-9-octade + 0.0005 1-acylglycerol-3P-9-tetrade + 0.2125 1-acylglycerol-3P-arach + 0.0285 1-acylglycerol-3P-cis-vac + 0.0411 1-acylglycerol-3P-dihomo-gamma + 0.0005 1-acylglycerol-3P-docosa + 0.0005 1-acylglycerol-3P-eico + 0.0011 1-acylglycerol-3P-gamma-lin + 0.0005 1-acylglycerol-3P-heneico + 0.0005 1-acylglycerol-3P-heptade + 0.0005 1-acylglycerol-3P-hexacosa + 0.0005 1-acylglycerol-3P-hexecose + 0.0005 1-acylglycerol-3P-laur + 0.1312 1-acylglycerol-3P-lin + 0.0166 1-acylglycerol-3P-linolen + 0.0319 1-acylglycerol-3P-myrist + 0.0005 1-acylglycerol-3P-nanode + 0.0619 1-acylglycerol-3P-ol + 0.1243 1-acylglycerol-3P-palm + 0.0005 1-acylglycerol-3P-palmn + 0.0005 1-acylglycerol-3P-pentade + 0.1983 1-acylglycerol-3P-stea + 0.0005 1-acylglycerol-3P-tetraco + 0.0005 1-acylglycerol-3P-trico + 0.0005 1-acylglycerol-3P-tridec -> 1-acylglycerol-3P-LD-PE pool | cytosol | - | - | 16137925
HMR_0558 | 0.0005 1-acylglycerol-3P-10,13,16,19-doco + 0.0005 1-acylglycerol-3P-10,13,16-docosa + 0.0005 1-acylglycerol-3P-10-heptade + 0.0005 1-acylglycerol-3P-11,14,17-eico + 0.0005 1-acylglycerol-3P-11,14-eicosa + 0.0005 1-acylglycerol-3P-11-docose + 0.0005 1-acylglycerol-3P-11-eico + 0.0005 1-acylglycerol-3P-12,15,18,21-tetra + 0.0005 1-acylglycerol-3P-13,16,19-doco + 0.0005 1-acylglycerol-3P-13,16-docosa + 0.0005 1-acylglycerol-3P-13-docose + 0.0005 1-acylglycerol-3P-13-eicose + 0.0005 1-acylglycerol-3P-13-octade + 0.0005 1-acylglycerol-3P-15-tetra + 0.0931 1-acylglycerol-3P-4,7,10,13,16,19-doco + 0.0055 1-acylglycerol-3P-4,7,10,13,16-docosa + 0.0286 1-acylglycerol-3P-5,8,11,14,17-eico + 0.0005 1-acylglycerol-3P-5,8,11-eico + 0.0005 1-acylglycerol-3P-5-tetrade + 0.0005 1-acylglycerol-3P-6,9,12,15,18,21-tetra + 0.0005 1-acylglycerol-3P-6,9,12,15,18-tetraco + 0.0025 1-acylglycerol-3P-6,9,12,15-octa + 0.0005 1-acylglycerol-3P-6,9-octa + 0.0329 1-acylglycerol-3P-7,10,13,16,19-docosa + 0.0043 1-acylglycerol-3P-7,10,13,16-docosa + 0.0058 1-acylglycerol-3P-7-hexade + 0.0005 1-acylglycerol-3P-7-octade + 0.0005 1-acylglycerol-3P-7-tetrade + 0.0174 1-acylglycerol-3P-8,11,14,17-eico + 0.0005 1-acylglycerol-3P-8,11-eico + 0.0005 1-acylglycerol-3P-9,12,15,18,21-tetra + 0.0005 1-acylglycerol-3P-9,12,15,18-tetraco + 0.0005 1-acylglycerol-3P-9-eicose + 0.0005 1-acylglycerol-3P-9-heptade + 0.0005 1-acylglycerol-3P-9-octade + 0.0005 1-acylglycerol-3P-9-tetrade + 0.2005 1-acylglycerol-3P-arach + 0.0131 1-acylglycerol-3P-cis-vac + 0.0089 1-acylglycerol-3P-dihomo-gamma + 0.0005 1-acylglycerol-3P-docosa + 0.0005 1-acylglycerol-3P-eico + 0.0011 1-acylglycerol-3P-gamma-lin + 0.0005 1-acylglycerol-3P-heneico + 0.0005 1-acylglycerol-3P-heptade + 0.0005 1-acylglycerol-3P-hexacosa + 0.0005 1-acylglycerol-3P-hexecose + 0.0005 1-acylglycerol-3P-laur + 0.0177 1-acylglycerol-3P-lin + 0.0035 1-acylglycerol-3P-linolen + 0.0055 1-acylglycerol-3P-myrist + 0.0005 1-acylglycerol-3P-nanode + 0.0323 1-acylglycerol-3P-ol + 0.0337 1-acylglycerol-3P-palm + 0.0005 1-acylglycerol-3P-palmn + 0.0005 1-acylglycerol-3P-pentade + 0.4731 1-acylglycerol-3P-stea + 0.0005 1-acylglycerol-3P-tetraco + 0.0005 1-acylglycerol-3P-trico + 0.0005 1-acylglycerol-3P-tridec -> 1-acylglycerol-3P-LD-PS pool | cytosol | - | - | 16137926
HMR_0559 | 0.0005 1-acylglycerol-3P-10,13,16,19-doco + 0.0005 1-acylglycerol-3P-10,13,16-docosa + 0.0005 1-acylglycerol-3P-10-heptade + 0.0005 1-acylglycerol-3P-11,14,17-eico + 0.0005 1-acylglycerol-3P-11,14-eicosa + 0.0005 1-acylglycerol-3P-11-docose + 0.0005 1-acylglycerol-3P-11-eico + 0.0005 1-acylglycerol-3P-12,15,18,21-tetra + 0.0005 1-acylglycerol-3P-13,16,19-doco + 0.0005 1-acylglycerol-3P-13,16-docosa + 0.0005 1-acylglycerol-3P-13-docose + 0.0005 1-acylglycerol-3P-13-eicose + 0.0005 1-acylglycerol-3P-13-octade + 0.0005 1-acylglycerol-3P-15-tetra + 0.0269 1-acylglycerol-3P-4,7,10,13,16,19-doco + 0.0124 1-acylglycerol-3P-4,7,10,13,16-docosa + 0.0043 1-acylglycerol-3P-5,8,11,14,17-eico + 0.0005 1-acylglycerol-3P-5,8,11-eico + 0.0005 1-acylglycerol-3P-5-tetrade + 0.0005 1-acylglycerol-3P-6,9,12,15,18,21-tetra + 0.0005 1-acylglycerol-3P-6,9,12,15,18-tetraco + 0.0027 1-acylglycerol-3P-6,9,12,15-octa + 0.0005 1-acylglycerol-3P-6,9-octa + 0.0101 1-acylglycerol-3P-7,10,13,16,19-docosa + 0.0031 1-acylglycerol-3P-7,10,13,16-docosa + 0.0053 1-acylglycerol-3P-7-hexade + 0.0005 1-acylglycerol-3P-7-octade + 0.0005 1-acylglycerol-3P-7-tetrade + 0.0179 1-acylglycerol-3P-8,11,14,17-eico + 0.0005 1-acylglycerol-3P-8,11-eico + 0.0005 1-acylglycerol-3P-9,12,15,18,21-tetra + 0.0005 1-acylglycerol-3P-9,12,15,18-tetraco + 0.0005 1-acylglycerol-3P-9-eicose + 0.0005 1-acylglycerol-3P-9-heptade + 0.0005 1-acylglycerol-3P-9-octade + 0.0005 1-acylglycerol-3P-9-tetrade + 0.2118 1-acylglycerol-3P-arach + 0.0266 1-acylglycerol-3P-cis-vac + 0.0228 1-acylglycerol-3P-dihomo-gamma + 0.0005 1-acylglycerol-3P-docosa + 0.0005 1-acylglycerol-3P-eico + 0.0012 1-acylglycerol-3P-gamma-lin + 0.0005 1-acylglycerol-3P-heneico + 0.0005 1-acylglycerol-3P-heptade + 0.0005 1-acylglycerol-3P-hexacosa + 0.0005 1-acylglycerol-3P-hexecose + 0.0005 1-acylglycerol-3P-laur + 0.0678 1-acylglycerol-3P-lin + 0.0019 1-acylglycerol-3P-linolen + 0.0056 1-acylglycerol-3P-myrist + 0.0005 1-acylglycerol-3P-nanode + 0.136 1-acylglycerol-3P-ol + 0.0678 1-acylglycerol-3P-palm + 0.0005 1-acylglycerol-3P-palmn + 0.0005 1-acylglycerol-3P-pentade + 0.3553 1-acylglycerol-3P-stea + 0.0005 1-acylglycerol-3P-tetraco + 0.0005 1-acylglycerol-3P-trico + 0.0005 1-acylglycerol-3P-tridec -> 1-acylglycerol-3P-LD-PI pool | cytosol | - | - | 16137927
HMR_0560 | 0.002 1-acylglycerol-3P-10,13,16,19-doco + 0.002 1-acylglycerol-3P-10,13,16-docosa + 0.002 1-acylglycerol-3P-10-heptade + 0.002 1-acylglycerol-3P-11,14,17-eico + 0.002 1-acylglycerol-3P-11,14-eicosa + 0.002 1-acylglycerol-3P-11-docose + 0.002 1-acylglycerol-3P-11-eico + 0.002 1-acylglycerol-3P-12,15,18,21-tetra + 0.002 1-acylglycerol-3P-13,16,19-doco + 0.002 1-acylglycerol-3P-13,16-docosa + 0.002 1-acylglycerol-3P-13-docose + 0.002 1-acylglycerol-3P-13-eicose + 0.002 1-acylglycerol-3P-13-octade + 0.002 1-acylglycerol-3P-15-tetra + 0.003 1-acylglycerol-3P-4,7,10,13,16,19-doco + 0.002 1-acylglycerol-3P-4,7,10,13,16-docosa + 0.0068 1-acylglycerol-3P-5,8,11,14,17-eico + 0.002 1-acylglycerol-3P-5,8,11-eico + 0.002 1-acylglycerol-3P-5-tetrade + 0.002 1-acylglycerol-3P-6,9,12,15,18,21-tetra + 0.002 1-acylglycerol-3P-6,9,12,15,18-tetraco + 0.002 1-acylglycerol-3P-6,9,12,15-octa + 0.002 1-acylglycerol-3P-6,9-octa + 0.002 1-acylglycerol-3P-7,10,13,16,19-docosa + 0.002 1-acylglycerol-3P-7,10,13,16-docosa + 0.0358 1-acylglycerol-3P-7-hexade + 0.002 1-acylglycerol-3P-7-octade + 0.002 1-acylglycerol-3P-7-tetrade + 0.002 1-acylglycerol-3P-8,11,14,17-eico + 0.002 1-acylglycerol-3P-8,11-eico + 0.002 1-acylglycerol-3P-9,12,15,18,21-tetra + 0.002 1-acylglycerol-3P-9,12,15,18-tetraco + 0.002 1-acylglycerol-3P-9-eicose + 0.002 1-acylglycerol-3P-9-heptade + 0.002 1-acylglycerol-3P-9-octade + 0.002 1-acylglycerol-3P-9-tetrade + 0.0136 1-acylglycerol-3P-arach + 0.0453 1-acylglycerol-3P-cis-vac + 0.002 1-acylglycerol-3P-dihomo-gamma + 0.002 1-acylglycerol-3P-docosa + 0.002 1-acylglycerol-3P-eico + 0.002 1-acylglycerol-3P-gamma-lin + 0.002 1-acylglycerol-3P-heneico + 0.002 1-acylglycerol-3P-heptade + 0.002 1-acylglycerol-3P-hexacosa + 0.002 1-acylglycerol-3P-hexecose + 0.002 1-acylglycerol-3P-laur + 0.025 1-acylglycerol-3P-lin + 0.0075 1-acylglycerol-3P-linolen + 0.011 1-acylglycerol-3P-myrist + 0.002 1-acylglycerol-3P-nanode + 0.061 1-acylglycerol-3P-ol + 0.557 1-acylglycerol-3P-palm + 0.002 1-acylglycerol-3P-palmn + 0.002 1-acylglycerol-3P-pentade + 0.138 1-acylglycerol-3P-stea + 0.002 1-acylglycerol-3P-tetraco + 0.002 1-acylglycerol-3P-trico + 0.002 1-acylglycerol-3P-tridec -> 1-acylglycerol-3P-LD-SM pool | cytosol | - | - | 16137928
HMR_0561 | 0.0001 1-acylglycerol-3P-10,13,16,19-doco + 0.0001 1-acylglycerol-3P-10,13,16-docosa + 0.0001 1-acylglycerol-3P-10-heptade + 0.0001 1-acylglycerol-3P-11,14,17-eico + 0.0001 1-acylglycerol-3P-11,14-eicosa + 0.0001 1-acylglycerol-3P-11-docose + 0.0001 1-acylglycerol-3P-11-eico + 0.0001 1-acylglycerol-3P-12,15,18,21-tetra + 0.0001 1-acylglycerol-3P-13,16,19-doco + 0.0001 1-acylglycerol-3P-13,16-docosa + 0.0001 1-acylglycerol-3P-13-docose + 0.0001 1-acylglycerol-3P-13-eicose + 0.0001 1-acylglycerol-3P-13-octade + 0.0001 1-acylglycerol-3P-15-tetra + 0.0081 1-acylglycerol-3P-4,7,10,13,16,19-doco + 0.0016 1-acylglycerol-3P-4,7,10,13,16-docosa + 0.0003 1-acylglycerol-3P-5,8,11,14,17-eico + 0.0001 1-acylglycerol-3P-5,8,11-eico + 0.0001 1-acylglycerol-3P-5-tetrade + 0.0001 1-acylglycerol-3P-6,9,12,15,18,21-tetra + 0.0001 1-acylglycerol-3P-6,9,12,15,18-tetraco + 0.0025 1-acylglycerol-3P-6,9,12,15-octa + 0.0001 1-acylglycerol-3P-6,9-octa + 0.0018 1-acylglycerol-3P-7,10,13,16,19-docosa + 0.0032 1-acylglycerol-3P-7,10,13,16-docosa + 0.0229 1-acylglycerol-3P-7-hexade + 0.0001 1-acylglycerol-3P-7-octade + 0.0001 1-acylglycerol-3P-7-tetrade + 0.0001 1-acylglycerol-3P-8,11,14,17-eico + 0.0001 1-acylglycerol-3P-8,11-eico + 0.0001 1-acylglycerol-3P-9,12,15,18,21-tetra + 0.0001 1-acylglycerol-3P-9,12,15,18-tetraco + 0.0001 1-acylglycerol-3P-9-eicose + 0.0001 1-acylglycerol-3P-9-heptade + 0.0001 1-acylglycerol-3P-9-octade + 0.0001 1-acylglycerol-3P-9-tetrade + 0.0521 1-acylglycerol-3P-arach + 0.0217 1-acylglycerol-3P-cis-vac + 0.0023 1-acylglycerol-3P-dihomo-gamma + 0.0001 1-acylglycerol-3P-docosa + 0.0001 1-acylglycerol-3P-eico + 0.003 1-acylglycerol-3P-gamma-lin + 0.0001 1-acylglycerol-3P-heneico + 0.0001 1-acylglycerol-3P-heptade + 0.0001 1-acylglycerol-3P-hexacosa + 0.0001 1-acylglycerol-3P-hexecose + 0.0001 1-acylglycerol-3P-laur + 0.281 1-acylglycerol-3P-lin + 0.0119 1-acylglycerol-3P-linolen + 0.0024 1-acylglycerol-3P-myrist + 0.0001 1-acylglycerol-3P-nanode + 0.4226 1-acylglycerol-3P-ol + 0.12 1-acylglycerol-3P-palm + 0.0001 1-acylglycerol-3P-palmn + 0.0001 1-acylglycerol-3P-pentade + 0.0384 1-acylglycerol-3P-stea + 0.0001 1-acylglycerol-3P-tetraco + 0.0001 1-acylglycerol-3P-trico + 0.0001 1-acylglycerol-3P-tridec -> 1-acylglycerol-3P-bile-PC pool | cytosol | - | - | 3111757
HMR_0686 | fatty acid-LD-TG2 pool -> 0.0001 (10Z)-heptadecenoic acid + 0.0001 (11Z,14Z)-eicosadienoic acid + 0.0001 (11Z,14Z,17Z)-eicosatrienoic acid + 0.0001 (13Z)-eicosenoic acid + 0.0001 (13Z)-octadecenoic acid + 0.0001 (13Z,16Z)-docosadienoic acid + 0.0016 (4Z,7Z,10Z,13Z,16Z)-DPA + 0.0001 (6Z,9Z)-octadecadienoic acid + 0.0001 (6Z,9Z,12Z,15Z,18Z)-TPA + 0.0001 (6Z,9Z,12Z,15Z,18Z,21Z)-THA + 0.0001 (7Z)-octadecenoic acid + 0.0001 (7Z)-tetradecenoic acid + 0.0001 (9E)-tetradecenoic acid + 0.0001 (9Z,12Z,15Z,18Z)-TTA + 0.0001 (9Z,12Z,15Z,18Z,21Z)-TPA + 0.0001 10,13,16,19-docosatetraenoic acid + 0.0001 10,13,16-docosatriynoic acid + 0.0001 12,15,18,21-tetracosatetraenoic acid + 0.0001 13,16,19-docosatrienoic acid + 0.0001 7-palmitoleic acid + 0.0001 8,11-eicosadienoic acid + 0.0001 9-eicosenoic acid + 0.0001 9-heptadecylenic acid + 0.0032 adrenic acid + 0.0521 arachidonate + 0.0001 behenic acid + 0.0001 cerotic acid + 0.0001 cis-cetoleic acid + 0.0001 cis-erucic acid + 0.0001 cis-gondoic acid + 0.0217 cis-vaccenic acid + 0.0081 DHA + 0.0023 dihomo-gamma-linolenate + 0.0018 DPA + 0.0001 eicosanoate + 0.0001 elaidate + 0.0003 EPA + 0.003 gamma-linolenate + 0.0001 henicosanoic acid + 0.0001 lauric acid + 0.0001 lignocerate + 0.281 linoleate + 0.0119 linolenate + 0.0001 margaric acid + 0.0001 mead acid + 0.0024 myristic acid + 0.0001 nervonic acid + 0.0001 nonadecylic acid + 0.4226 oleate + 0.0001 omega-3-arachidonic acid + 0.12 palmitate + 0.0229 palmitolate + 0.0001 pentadecylic acid + 0.0001 physeteric acid + 0.0384 stearate + 0.0025 stearidonic acid + 0.0001 tricosanoic acid + 0.0001 tridecylic acid + 0.0001 ximenic acid | cytosol | - | - | 16137923
HMR_0687 | fatty acid-LD-TG3 pool -> 0.0001 (10Z)-heptadecenoic acid + 0.0001 (11Z,14Z)-eicosadienoic acid + 0.0001 (11Z,14Z,17Z)-eicosatrienoic acid + 0.0001 (13Z)-eicosenoic acid + 0.0001 (13Z)-octadecenoic acid + 0.0001 (13Z,16Z)-docosadienoic acid + 0.0011 (4Z,7Z,10Z,13Z,16Z)-DPA + 0.0001 (6Z,9Z)-octadecadienoic acid + 0.0001 (6Z,9Z,12Z,15Z,18Z)-TPA + 0.0001 (6Z,9Z,12Z,15Z,18Z,21Z)-THA + 0.0001 (7Z)-octadecenoic acid + 0.0001 (7Z)-tetradecenoic acid + 0.0001 (9E)-tetradecenoic acid + 0.0001 (9Z,12Z,15Z,18Z)-TTA + 0.0001 (9Z,12Z,15Z,18Z,21Z)-TPA + 0.0001 10,13,16,19-docosatetraenoic acid + 0.0001 10,13,16-docosatriynoic acid + 0.0001 12,15,18,21-tetracosatetraenoic acid + 0.0001 13,16,19-docosatrienoic acid + 0.0001 7-palmitoleic acid + 0.0001 8,11-eicosadienoic acid + 0.0001 9-eicosenoic acid + 0.0001 9-heptadecylenic acid + 0.0022 adrenic acid + 0.0264 arachidonate + 0.0001 behenic acid + 0.0001 cerotic acid + 0.0001 cis-cetoleic acid + 0.0001 cis-erucic acid + 0.0001 cis-gondoic acid + 0.0194 cis-vaccenic acid + 0.0221 DHA + 0.0141 dihomo-gamma-linolenate + 0.0038 DPA + 0.0001 eicosanoate + 0.0001 elaidate + 0.0035 EPA + 0.0081 gamma-linolenate + 0.0001 henicosanoic acid + 0.0001 lauric acid + 0.0001 lignocerate + 0.278 linoleate + 0.0023 linolenate + 0.0001 margaric acid + 0.0001 mead acid + 0.003 myristic acid + 0.0001 nervonic acid + 0.0001 nonadecylic acid + 0.4519 oleate + 0.0001 omega-3-arachidonic acid + 0.0849 palmitate + 0.014 palmitolate + 0.0001 pentadecylic acid + 0.0001 physeteric acid + 0.0584 stearate + 0.0026 stearidonic acid + 0.0001 tricosanoic acid + 0.0001 tridecylic acid + 0.0001 ximenic acid | cytosol | - | - | 16137923
HMR_0689 | fatty acid-LD-PE pool -> 0.0005 (10Z)-heptadecenoic acid + 0.0005 (11Z,14Z)-eicosadienoic acid + 0.0005 (11Z,14Z,17Z)-eicosatrienoic acid + 0.0005 (13Z)-eicosenoic acid + 0.0005 (13Z)-octadecenoic acid + 0.0005 (13Z,16Z)-docosadienoic acid + 0.0052 (4Z,7Z,10Z,13Z,16Z)-DPA + 0.0005 (6Z,9Z)-octadecadienoic acid + 0.0005 (6Z,9Z,12Z,15Z,18Z)-TPA + 0.0005 (6Z,9Z,12Z,15Z,18Z,21Z)-THA + 0.0005 (7Z)-octadecenoic acid + 0.0005 (7Z)-tetradecenoic acid + 0.0005 (9E)-tetradecenoic acid + 0.0005 (9Z,12Z,15Z,18Z)-TTA + 0.0005 (9Z,12Z,15Z,18Z,21Z)-TPA + 0.0005 10,13,16,19-docosatetraenoic acid + 0.0005 10,13,16-docosatriynoic acid + 0.0005 12,15,18,21-tetracosatetraenoic acid + 0.0005 13,16,19-docosatrienoic acid + 0.0005 7-palmitoleic acid + 0.0005 8,11-eicosadienoic acid + 0.0005 9-eicosenoic acid + 0.0005 9-heptadecylenic acid + 0.0007 adrenic acid + 0.2125 arachidonate + 0.0005 behenic acid + 0.0005 cerotic acid + 0.0005 cis-cetoleic acid + 0.0005 cis-erucic acid + 0.0005 cis-gondoic acid + 0.0285 cis-vaccenic acid + 0.0459 DHA + 0.0411 dihomo-gamma-linolenate + 0.0067 DPA + 0.0005 eicosanoate + 0.0005 elaidate + 0.0221 EPA + 0.0011 gamma-linolenate + 0.0005 henicosanoic acid + 0.0005 lauric acid + 0.0005 lignocerate + 0.1312 linoleate + 0.0166 linolenate + 0.0005 margaric acid + 0.0005 mead acid + 0.0319 myristic acid + 0.0005 nervonic acid + 0.0005 nonadecylic acid + 0.0619 oleate + 0.0163 omega-3-arachidonic acid + 0.1243 palmitate + 0.0327 palmitolate + 0.0005 pentadecylic acid + 0.0005 physeteric acid + 0.1983 stearate + 0.0025 stearidonic acid + 0.0005 tricosanoic acid + 0.0005 tridecylic acid + 0.0005 ximenic acid | cytosol | - | - | 16137923 Closed in the default model.
HMR_0690 | fatty acid-LD-PS pool -> 0.0005 (10Z)-heptadecenoic acid + 0.0005 (11Z,14Z)-eicosadienoic acid + 0.0005 (11Z,14Z,17Z)-eicosatrienoic acid + 0.0005 (13Z)-eicosenoic acid + 0.0005 (13Z)-octadecenoic acid + 0.0005 (13Z,16Z)-docosadienoic acid + 0.0055 (4Z,7Z,10Z,13Z,16Z)-DPA + 0.0005 (6Z,9Z)-octadecadienoic acid + 0.0005 (6Z,9Z,12Z,15Z,18Z)-TPA + 0.0005 (6Z,9Z,12Z,15Z,18Z,21Z)-THA + 0.0005 (7Z)-octadecenoic acid + 0.0005 (7Z)-tetradecenoic acid + 0.0005 (9E)-tetradecenoic acid + 0.0005 (9Z,12Z,15Z,18Z)-TTA + 0.0005 (9Z,12Z,15Z,18Z,21Z)-TPA + 0.0005 10,13,16,19-docosatetraenoic acid + 0.0005 10,13,16-docosatriynoic acid + 0.0005 12,15,18,21-tetracosatetraenoic acid + 0.0005 13,16,19-docosatrienoic acid + 0.0005 7-palmitoleic acid + 0.0005 8,11-eicosadienoic acid + 0.0005 9-eicosenoic acid + 0.0005 9-heptadecylenic acid + 0.0043 adrenic acid + 0.2005 arachidonate + 0.0005 behenic acid + 0.0005 cerotic acid + 0.0005 cis-cetoleic acid + 0.0005 cis-erucic acid + 0.0005 cis-gondoic acid + 0.0131 cis-vaccenic acid + 0.0931 DHA + 0.0089 dihomo-gamma-linolenate + 0.0329 DPA + 0.0005 eicosanoate + 0.0005 elaidate + 0.0286 EPA + 0.0011 gamma-linolenate + 0.0005 henicosanoic acid + 0.0005 lauric acid + 0.0005 lignocerate + 0.0177 linoleate + 0.0035 linolenate + 0.0005 margaric acid + 0.0005 mead acid + 0.0055 myristic acid + 0.0005 nervonic acid + 0.0005 nonadecylic acid + 0.0323 oleate + 0.0174 omega-3-arachidonic acid + 0.0337 palmitate + 0.0058 palmitolate + 0.0005 pentadecylic acid + 0.0005 physeteric acid + 0.4731 stearate + 0.0025 stearidonic acid + 0.0005 tricosanoic acid + 0.0005 tridecylic acid + 0.0005 ximenic acid | cytosol | - | - | 16137923 Closed in the default model.
HMR_0691 | fatty acid-LD-PI pool -> 0.0005 (10Z)-heptadecenoic acid + 0.0005 (11Z,14Z)-eicosadienoic acid + 0.0005 (11Z,14Z,17Z)-eicosatrienoic acid + 0.0005 (13Z)-eicosenoic acid + 0.0005 (13Z)-octadecenoic acid + 0.0005 (13Z,16Z)-docosadienoic acid + 0.0124 (4Z,7Z,10Z,13Z,16Z)-DPA + 0.0005 (6Z,9Z)-octadecadienoic acid + 0.0005 (6Z,9Z,12Z,15Z,18Z)-TPA + 0.0005 (6Z,9Z,12Z,15Z,18Z,21Z)-THA + 0.0005 (7Z)-octadecenoic acid + 0.0005 (7Z)-tetradecenoic acid + 0.0005 (9E)-tetradecenoic acid + 0.0005 (9Z,12Z,15Z,18Z)-TTA + 0.0005 (9Z,12Z,15Z,18Z,21Z)-TPA + 0.0005 10,13,16,19-docosatetraenoic acid + 0.0005 10,13,16-docosatriynoic acid + 0.0005 12,15,18,21-tetracosatetraenoic acid + 0.0005 13,16,19-docosatrienoic acid + 0.0005 7-palmitoleic acid + 0.0005 8,11-eicosadienoic acid + 0.0005 9-eicosenoic acid + 0.0005 9-heptadecylenic acid + 0.0031 adrenic acid + 0.2118 arachidonate + 0.0005 behenic acid + 0.0005 cerotic acid + 0.0005 cis-cetoleic acid + 0.0005 cis-erucic acid + 0.0005 cis-gondoic acid + 0.0266 cis-vaccenic acid + 0.0269 DHA + 0.0228 dihomo-gamma-linolenate + 0.0101 DPA + 0.0005 eicosanoate + 0.0005 elaidate + 0.0043 EPA + 0.0012 gamma-linolenate + 0.0005 henicosanoic acid + 0.0005 lauric acid + 0.0005 lignocerate + 0.0678 linoleate + 0.0019 linolenate + 0.0005 margaric acid + 0.0005 mead acid + 0.0056 myristic acid + 0.0005 nervonic acid + 0.0005 nonadecylic acid + 0.136 oleate + 0.0179 omega-3-arachidonic acid + 0.0678 palmitate + 0.0053 palmitolate + 0.0005 pentadecylic acid + 0.0005 physeteric acid + 0.3553 stearate + 0.0027 stearidonic acid + 0.0005 tricosanoic acid + 0.0005 tridecylic acid + 0.0005 ximenic acid | cytosol | - | - | 16137923
HMR_1185 | 4(R)-hydroxy-dodec-(6Z)-enoate + CoA -> (2E)-dodecenoyl-CoA + 2 H+ + O2 | mitochondria | - | - | -
HMR_1227 | 4(S)-hydroxy-dodec-(6Z)-enoate + CoA -> (2E)-dodecenoyl-CoA + 2 H+ + O2 | mitochondria | - | - | -
HMR_5233 | HDL remnant -> 2 apoA1 + 90 PC-LD pool + 25 PE-LD pool + 30 PS-LD pool + 75 SM pool | lysosome | - | - | -
HMR_5234 | 2 apoA1 + 20 cholesterol + 160 cholesterol-ester pool + 90 PC-LD pool + 25 PE-LD pool + 30 PS-LD pool + 75 SM pool -> HDL | endoplasmic reticulum | - | - | -
HMR_5238 | LDL remnant -> 25 2-lysolecithin pool + apoB100 + 110 CDP-diacylglycerol-LD-PI pool + 425 PC-LD pool + 30 PE-LD pool + 160 SM pool | lysosome | - | - | -
HMR_5239 | 25 2-lysolecithin pool + apoB100 + 110 CDP-diacylglycerol-LD-PI pool + 680 cholesterol + 1515 cholesterol-ester pool + 425 PC-LD pool + 30 PE-LD pool + 160 SM pool -> LDL | endoplasmic reticulum | - | - | -
HMR_5243 | VLDL remnant -> 165 2-lysolecithin pool + apoB100 + 7 apoE + 500 cholesterol + 1645 cholesterol-ester pool + 2165 PC-LD pool + 185 PE-LD pool + PI pool + 755 SM pool | lysosome | - | - | -
HMR_5244 | 165 2-lysolecithin pool + apoB100 + 7 apoE + 500 cholesterol + 1645 cholesterol-ester pool + 2165 PC-LD pool + 185 PE-LD pool + PI pool + 755 SM pool + 10385 TAG-LD pool -> VLDL | endoplasmic reticulum | - | - | -
HMR_5247 | chylomicron remnant [lysosome] -> 2-lysolecithin pool [lysosome] + apoB48 [lysosome] + apoE [lysosome] + 2 cholesterol [lysosome] + 3 cholesterol-ester pool [lysosome] + PC-LD pool [lysosome] + PE-LD pool [lysosome] + PI pool [lysosome] + PS-LD pool [lysosome] + SM pool [cytosol] + 90 TAG-LD pool [lysosome] | several | - | - | -
HMR_5257 | fatty acid-LD-PC pool -> 0.0005 (10Z)-heptadecenoic acid + 0.0005 (11Z,14Z)-eicosadienoic acid + 0.0005 (11Z,14Z,17Z)-eicosatrienoic acid + 0.0005 (13Z)-eicosenoic acid + 0.0005 (13Z)-octadecenoic acid + 0.0005 (13Z,16Z)-docosadienoic acid + 0.0039 (4Z,7Z,10Z,13Z,16Z)-DPA + 0.0005 (6Z,9Z)-octadecadienoic acid + 0.0005 (6Z,9Z,12Z,15Z,18Z)-TPA + 0.0005 (6Z,9Z,12Z,15Z,18Z,21Z)-THA + 0.0005 (7Z)-octadecenoic acid + 0.0005 (7Z)-tetradecenoic acid + 0.0005 (9E)-tetradecenoic acid + 0.0005 (9Z,12Z,15Z,18Z)-TTA + 0.0005 (9Z,12Z,15Z,18Z,21Z)-TPA + 0.0005 10,13,16,19-docosatetraenoic acid + 0.0005 10,13,16-docosatriynoic acid + 0.0005 12,15,18,21-tetracosatetraenoic acid + 0.0005 13,16,19-docosatrienoic acid + 0.0005 7-palmitoleic acid + 0.0005 8,11-eicosadienoic acid + 0.0005 9-eicosenoic acid + 0.0005 9-heptadecylenic acid + 0.0011 adrenic acid + 0.0709 arachidonate + 0.0005 behenic acid + 0.0005 cerotic acid + 0.0005 cis-cetoleic acid + 0.0005 cis-erucic acid + 0.0005 cis-gondoic acid + 0.0271 cis-vaccenic acid + 0.0252 DHA + 0.0228 dihomo-gamma-linolenate + 0.0056 DPA + 0.0005 eicosanoate + 0.0005 elaidate + 0.0109 EPA + 0.0036 gamma-linolenate + 0.0005 henicosanoic acid + 0.0005 lauric acid + 0.0005 lignocerate + 0.2479 linoleate + 0.0047 linolenate + 0.0005 margaric acid + 0.0005 mead acid + 0.0054 myristic acid + 0.0005 nervonic acid + 0.0005 nonadecylic acid + 0.1143 oleate + 0.0178 omega-3-arachidonic acid + 0.2781 palmitate + 0.0105 palmitolate + 0.0005 pentadecylic acid + 0.0005 physeteric acid + 0.1271 stearate + 0.0026 stearidonic acid + 0.0005 tricosanoic acid + 0.0005 tridecylic acid + 0.0005 ximenic acid | endoplasmic reticulum | - | - | 16137923
HMR_9022 | TAG-extraction -> 0.5 TAG-chylomicron pool + 0.5 TAG-VLDL pool | extracellular | - | - | -
protein_pool | 0.0778 alanine + 0.0531 arginine + 0.0373 asparagine + 0.0547 aspartate + 0.014 cysteine + 0.0778 glutamate + 0.0442 glutamine + 0.0697 glycine + 0.0205 histidine + 0.0502 isoleucine + 0.095 leucine + 0.0716 lysine + 0.023 methionine + 0.0363 phenylalanine + 0.0499 proline + 0.0679 serine + 0.0526 threonine + 0.0096 tryptophan + 0.0274 tyrosine + 0.0674 valine -> protein pool | cytosol | - | - | -
phosphatidyl_pool | 0.41 choline + CTP + 0.38 ethanolamine + 0.1 inositol + 0.11 serine + phosphatidate -> CMP + PPi + phosphatidyl pool | cytosol | - | - | -
metabolite_pool | 0.004256 (S)-dihydroorotate + 0.001372 2,3-bisphospho-D-glycerate + 0.002171 3-phospho-D-glycerate + 0.002548 3-phosphoserine + 0.000168 acetyl-CoA + 0.003295 ADP + 0.004615 AKG + 0.040409 alanine + 0.000243 AMP + 0.001476 arginine + 0.001245 asparagine + 0.086401 aspartate + 0.027057 ATP + 0.003381 citrate + 0.023369 CoA + 0.005194 CTP + 0.000486 cysteine + 0.000214 dCMP + 0.009415 DHAP + 0.008772 fructose-1,6-bisphosphate + 0.000562 fructose-6-phosphate + 0.002808 fumarate + 0.000816 GAP + 0.000174 GDP + 0.003908 glucose-6-phosphate + 0.36912 glutamate + 0.099753 glutamine + 0.021499 glycine + 0.000104 GMP + 0.017868 GSH + 0.000104 GSSG + 0.00392 GTP + 0.002374 histidine + 0.000185 isocitrate + 0.010185 isoleucine + 0.010185 leucine + 0.00293 lysine + 0.008043 malate + 0.0037 methionine + 0.002907 NAD+ + 0.000434 NADH + 0.000162 NADP+ + 0.000376 NADPH + 0.004864 phenylalanine + 0.010237 phenylpyruvate + 0.007133 proline + 0.034017 pyruvate + 0.000162 ribose-5-phosphate + 0.028134 serine + 0.038748 threonine + 0.001042 tryptophan + 0.005431 tyrosine + 0.00077 UDP + 0.00883 UDP-glucose + 0.000567 UDP-glucuronate + 0.051926 UDP-N-acetylglucosamine + 0.010208 UTP + 0.008761 valine -> metabolite pool | cytosol | - | - | -

Subsystem: Pool reactions